One subsystem of iECs_1301 (pascalaldo/bigg_models_data), a genome-scale metabolic model of an organism or community that the file does not name: 9 reactions and 10 genes.

1. Glycolaldehyde dehydrogenase, EC 1.2.1.21
   NAD+ + Glycolaldehyde + H2O → NADH + Glycolate + 2 H+  (cytosol)
   Genes: ECs2021

2. Aminomethyltransferase, EC 2.1.2.10
   5-Formyltetrahydrofolate + H+ → 5,10-Methenyltetrahydrofolate + H2O  (cytosol)
   Genes: ECs3782

3. methenyltetrahydrofolate cyclohydrolase, EC 1.5.1.15, 3.5.4.9
   5,10-Methenyltetrahydrofolate + H2O ⇌ 10-Formyltetrahydrofolate + H+  (cytosol)
   Genes: ECs0591

4. formyltetrahydrofolate deformylase, EC 3.5.1.10
   10-Formyltetrahydrofolate + H2O → 5,6,7,8-Tetrahydrofolate + H+ + Formate  (cytosol)
   Genes: ECs1734

5. formate-tetrahydrofolate ligase, EC 6.3.4.3
   ATP + 5,6,7,8-Tetrahydrofolate + Formate → 10-Formyltetrahydrofolate + Phosphate + ADP  (cytosol)

6. Glycine Cleavage System, EC 1.4.4.2, 1.8.1.4, 2.1.2.10
   5,6,7,8-Tetrahydrofolate + NAD+ + Glycine → 5,10-Methylenetetrahydrofolate + NADH + Ammonium + CO2  (cytosol)
   Genes: ECs3775 and ECs3774 and ECs3776 and ECs0120

7. methylenetetrahydrofolate dehydrogenase (NADP), EC 1.5.1.5
   NADP+ + 5,10-Methylenetetrahydrofolate ⇌ 5,10-Methenyltetrahydrofolate + NADPH  (cytosol)
   Genes: ECs0591

8. Tetrahydrofolate aminomethyltransferase, EC 2.1.2.10
   5,10-Methenyltetrahydrofolate + H2O → 5-Formyltetrahydrofolate + H+  (cytosol)
   Genes: ECs3417

9. 5,10-methylenetetrahydrofolate reductase (NADH), EC 1.5.1.20
   5,10-Methylenetetrahydrofolate + NADH + 2 H+ → NAD+ + 5-Methyltetrahydrofolate  (cytosol)
   Genes: ECs4870

Subsystem: Folate Metabolism